Lactobacillus reuteri mlc3 (Tjmoutinho/Lactobacillus): Exchange and demand reactions
Organism: Limosilactobacillus reuteri subsp. pararodentium
84 reactions.

Boundary reactions, extracellular, both ways: Urea; H+; L-methionine R-oxide; Pb; Glycine; Salicin; Cd2+; GLUM; D-Fructose; H2O; L-Glutamate; Na+; Cu2+; Glycerol-3-phosphate; L-Arabinose; D-Mannitol; GLCN; NH3; L-Arginine; Ornithine; Fe2+; Maltose; Nicotinamide ribonucleotide; Glycerol; Phosphate; L-Methionine; Zn2+; D-Glucose; Sucrose; Dulcose; D-Serine; GABA; L-Serine; Xylose; D-Methionine; N-Acetyl-D-glucosamine; Ursin; XAN; Riboflavin; Sorbitol; D-Alanine; Galactose; Mg; L-Malate; D-Mannose; L-Lysine; fe3; Mn2+; Co2+; L-Methionine S-oxide; Cl-; 2-Oxoglutarate; Hg2+; TRHL; HYXN; BIOT; O2; Uracil; L-Glutamine; K+; Thiamin; CELB; CO2; L-Isoleucine; S-Ribosylhomocysteine; Ca2+; L-Tyrosine; Heme; L-Tryptophan; Dephospho-CoA; L-Histidine; ocdca; Sulfate; L-Leucine; CoA; Spermidine; Ala-Leu; Chorismate; Folate; 4-Hydroxybenzoate; L-Valine; L-Phenylalanine; Guanosine.

Boundary reactions, cytosol, both ways: Biomass.